model_updatedBiggDatabase (BioSystemsUM/bit-analysis): Reactions with no subsystem (part 1 of 6)
Organism: an organism or community that the file does not name
855 reactions and 391 genes.

1. 0.42PG ST w+0.33WTA40r ala w→WTA40raPG w (WTAPGT1__cytop)
   0.42 PG ST w Acetylglucosamine--N-acetylmuramoyl-(tetrapeptide) diphospho-undecaprenol dimer with L-(gly)5-D cross-link strand length 6 + 0.33 WTA40r ala w → WTA40raPG w Peptidoglycan bound wall teichoic acid (alanine charged)  (wildtype staph aureus)

2. atp c+h2o c+gln L e+na1 e→adp c+gln L c+h c+na1 c+pi c (GLN_NAct__cytop)
   na1 e Sodium [extracellular space] + gln L e L-Glutamine [extracellular space] + atp c ATP C10H12N5O13P3 [cytosol] + h2o c H2O H2O [cytosol] → pi c Phosphate [cytosol] + adp c ADP C10H12N5O10P2 [cytosol] + h c H+ [cytosol] + na1 c Sodium [cytosol] + gln L c L-Glutamine [cytosol]

3. atp c+gln L c+h2o c+asptrnaasn c→adp c+asntrna c+glu L c+h c+pi c (ASPTRA__cytop)
   asptrnaasn c L-Aspartyl-tRNA(Asn) + atp c ATP C10H12N5O13P3 + h2o c H2O H2O + gln L c L-Glutamine → asntrna c L-Asparaginyl-tRNA(Asn) + pi c Phosphate + adp c ADP C10H12N5O10P2 + h c H+ + glu L c L-Glutamate  (cytosol)
   Genes: WP_002889928 and WP_100262602 and WP_014621727

4. atp c+gln L c+h2o c+asptrna asn c⇌adp c+asntrna c+glu L c+h c+pi c (ASNTRAT__cytop), EC 6.3.5.6
   asptrna asn c L-Aspartyl-tRNA(Asn) + atp c ATP C10H12N5O13P3 + h2o c H2O H2O + gln L c L-Glutamine ⇌ asntrna c L-Asparaginyl-tRNA(Asn) + pi c Phosphate + adp c ADP C10H12N5O10P2 + h c H+ + glu L c L-Glutamate  (cytosol)
   Genes: WP_002889928 and WP_100262602 and WP_014621727

5. 0.087alatrna c+0.042argtrna c+0.047asntrna c+0.047asptrna c+0.306atp c+0.049cystrna c+0.055glntrna c+0.055glutrna c+0.059glytrna c+2.0gtp c+2.307h2o c+0.018histrna c+0.058iletrna c+0.088leutrna c+0.056lystrna c+0.02mettrna c+0.04phetrna c+0.043protrna c+0.059sertrna c+0.066thrtrna c+0.008trptrna c+0.03tyrtrna c+0.073valtrna c→0.306adp c+2.0gdp c+2.306h c+2.306pi c+0.087trnaala c+0.042trnaarg c+0.047trnaasn c+0.047trnaasp c+0.049trnacys c+0.055trnagln c+0.055trnaglu c+0.059trnagly c+0.018trnahis c+0.058trnaile c+0.088trnaleu c+0.056trnalys c+0.02trnamet c+0.04trnaphe c+0.043trnapro c+0.059trnaser c+0.066trnathr c+0.008trnatrp c+0.03trnatyr c+0.073trnaval c+0.001PROT LLA v3 c (PROTS_LLA_v3__cytop)
   0.049 cystrna c L-Cysteinyl-tRNA(Cys) + 0.073 valtrna c L-Valyl-tRNA(Val) + 0.047 asptrna c L-Aspartyl-tRNA(Asp) + 0.042 argtrna c L-Arginyl-tRNA(Arg) + 0.04 phetrna c L-Phenylalanyl-tRNA(Phe) + 0.059 glytrna c Glycyl-tRNA(Gly) + 0.055 glntrna c L-Glutaminyl-tRNA(Gln) + 2.307 h2o c H2O H2O + 0.055 glutrna c L-Glutamyl-tRNA(Glu) + 0.047 asntrna c L-Asparaginyl-tRNA(Asn) + 0.043 protrna c L-Prolyl-tRNA(Pro) + 0.087 alatrna c L-Alanyl-tRNA(Ala) + 0.088 leutrna c L-Leucyl-tRNA(Leu) + 0.058 iletrna c L-Isoleucyl-tRNA(Ile) + 0.059 sertrna c L-Seryl-tRNA(Ser) + 0.03 tyrtrna c L-Tyrosyl-tRNA(Tyr) + 0.066 thrtrna c L-Threonyl-tRNA(Thr) + 0.056 lystrna c L-Lysine-tRNA (Lys) + 0.02 mettrna c L-Methionyl-tRNA (Met) + 0.008 trptrna c L-Tryptophanyl-tRNA(Trp) + 0.306 atp c ATP C10H12N5O13P3 + 2 gtp c GTP C10H12N5O14P3 + 0.018 histrna c L-Histidyl-tRNA(His) → 0.042 trnaarg c TRNA(Arg) + 0.306 adp c ADP C10H12N5O10P2 + 0.047 trnaasn c TRNA Asn C10H17O10PR2 + 0.04 trnaphe c TRNA(Phe) + 0.018 trnahis c TRNA(His) + 0.058 trnaile c TRNA(Ile) + 0.059 trnagly c TRNA(Gly) + 0.001 PROT LLA v3 c Protein for biomass lactis specific v3 + 0.049 trnacys c TRNA(Cys) + 0.02 trnamet c TRNA(Met) + 2.306 pi c Phosphate + 0.055 trnaglu c TRNA (Glu) + 0.03 trnatyr c TRNA(Tyr) + 2.306 h c H+ + 0.073 trnaval c TRNA(Val) + 0.056 trnalys c TRNA(Lys) + 0.087 trnaala c TRNA(Ala) + 0.047 trnaasp c TRNA(Asp) + 0.088 trnaleu c TRNA(Leu) + 0.066 trnathr c TRNA(Thr) + 0.008 trnatrp c TRNA(Trp) + 0.043 trnapro c TRNA(Pro) + 2 gdp c GDP C10H12N5O11P2 + 0.059 trnaser c TRNA(Ser) + 0.055 trnagln c TRNA(Gln)  (cytosol)

6. h c+nadph c+skgmeACP c→nadp c+3hgmeACP c (KGLACPR__cytop)
   h c H+ + nadph c Nicotinamide adenine dinucleotide phosphate - reduced + skgmeACP c 3-Ketoglutaryl-ACP methyl ester → nadp c Nicotinamide adenine dinucleotide phosphate + 3hgmeACP c 3-Hydroxyglutaryl-ACP methyl ester  (cytosol)
   Genes: WP_014621930

7. 3hgmeACP c→egmeACP c+h2o c (HGLACPHL__cytop)
   3hgmeACP c 3-Hydroxyglutaryl-ACP methyl ester → egmeACP c Enoylglutaryl-[acyl-carrier protein] methyl ester + h2o c H2O H2O  (cytosol)
   Genes: WP_011227545

8. hom L c+nadp c⇌aspsa c+h c+nadph c (HSDy__cytop), EC 1.1.1.3
   hom L c L-Homoserine + nadp c Nicotinamide adenine dinucleotide phosphate ⇌ h c H+ + nadph c Nicotinamide adenine dinucleotide phosphate - reduced + aspsa c L-Aspartate 4-semialdehyde  (cytosol)
   Genes: WP_011681662

9. aspsa c+pyr c→23dhdp c+h c+2.0h2o c (DHDPS__cytop)
   aspsa c L-Aspartate 4-semialdehyde + pyr c Pyruvate → 23dhdp c 2,3-Dihydrodipicolinate + h c H+ + 2 h2o c H2O H2O  (cytosol)
   Genes: WP_011681525

10. 23dhdp c+h c+nadph c→nadp c+thdp c (DHDPRy__cytop), EC 1.3.1.26
   23dhdp c 2,3-Dihydrodipicolinate + h c H+ + nadph c Nicotinamide adenine dinucleotide phosphate - reduced → thdp c 2,3,4,5-Tetrahydrodipicolinate + nadp c Nicotinamide adenine dinucleotide phosphate  (cytosol)
   Genes: WP_014621359

11. h c+nadph c+13m3otdACP c⇌nadp c+13m3htdACP c (13M3OTDAO__cytop)
   h c H+ + nadph c Nicotinamide adenine dinucleotide phosphate - reduced + 13m3otdACP c 13-methyl-3-oxo-tetra-decanoyl-ACP ⇌ 13m3htdACP c 13-methyl-3-hydroxy-tetra-decanoyl-ACP + nadp c Nicotinamide adenine dinucleotide phosphate  (cytosol)
   Genes: WP_014621930

12. 13m3htdACP c⇌h2o c+13mttd2eACP c (13M3HTDAHL__cytop)
   13m3htdACP c 13-methyl-3-hydroxy-tetra-decanoyl-ACP ⇌ h2o c H2O H2O + 13mttd2eACP c 13-methyl-trans-tetra-dec-2-enoyl-ACP  (cytosol)
   Genes: WP_011227545

13. glyc3p c+nadp c⇌dhap c+h c+nadph c (G3PD2__cytop), EC 1.1.1.94
   nadp c Nicotinamide adenine dinucleotide phosphate + glyc3p c Glycerol 3-phosphate ⇌ h c H+ + nadph c Nicotinamide adenine dinucleotide phosphate - reduced + dhap c Dihydroxyacetone phosphate  (cytosol)
   Genes: WP_002951091

14. f1p c⇌dhap c+glyald c (FBA2__cytop), EC 4.1.2.13
   f1p c D-Fructose 1-phosphate ⇌ glyald c D-Glyceraldehyde + dhap c Dihydroxyacetone phosphate  (cytosol)
   Genes: WP_002952222

15. dhap c+h c+nadh c→glyc3p c+nad c (G3PD1ir__cytop), EC 1.1.1.94, 1.1.1.8
   h c H+ + nadh c Nicotinamide adenine dinucleotide - reduced + dhap c Dihydroxyacetone phosphate → glyc3p c Glycerol 3-phosphate + nad c Nicotinamide adenine dinucleotide  (cytosol)
   Genes: WP_002951091

16. glyc3p c+0.032chdeacp c+0.442cocdacp c+0.0052ctdeacp c+0.13cpocdacp c+0.295hdeacp c+0.01ocdacp c+0.09tdeacp c→acp c+0.01agly3p LLA c (GAT1_LLA__cytop)
   0.03 2chdeacp c Cis Hexadec 2 enoyl acyl carrier protein + glyc3p c Glycerol 3-phosphate + 0.295 hdeacp c Hexadecanoyl acyl carrier protein + 0.005 2ctdeacp c Cis Tetradec 2 enoyl acyl carrier protein + 0.44 2cocdacp c Cis Octadec 2 enoyl acyl carrier protein + 0.01 ocdacp c Octadecanoyl acyl carrier protein + 0.13 cpocdacp c Cyclopropanoyl octadecanoyl acyl carrier protein + 0.09 tdeacp c Tetradecanoyl acyl carrier protein → 0.01 agly3p LLA c 1 Acyl sn glycerol 3 phosphate lactis specific + acp c Acyl carrier Protein  (cytosol)

17. malcoa c+acp c→coa c+malacp c (MACPMT__cytop)
   acp c Acyl carrier Protein + malcoa c Malonyl CoA C24H33N7O19P3S → malacp_c_Malonyl acyl carrier protein + coa c Coenzyme A  (cytosol)
   Genes: WP_041828975

18. apoACP c+coa c⇌ACP c+pap c (ACPS1_1__cytop), EC 2.7.8.7
   apoACP c Apoprotein [acyl carrier protein] + coa c Coenzyme A ⇌ ACP c Acyl carrier protein + pap c Adenosine 3',5'-bisphosphate  (cytosol)
   Genes: WP_002946027 and WP_041829085

19. ACP c+ivcoa c⇌coa c+isovACP c (3MBCOT__cytop)
   ACP c Acyl carrier protein + ivcoa c Isovaleryl-CoA ⇌ isovACP c Isovaleryl-ACP + coa c Coenzyme A  (cytosol)
   Genes: WP_041828975

20. 3mop c+coa c+nad c→co2 c+nadh c+2mbcoa c (OIVD3__cytop), EC 1.2.1.25
   nad c Nicotinamide adenine dinucleotide + 3mop c (S)-3-Methyl-2-oxopentanoate + coa c Coenzyme A → 2mbcoa c 2-Methylbutanoyl-CoA + nadh c Nicotinamide adenine dinucleotide - reduced + co2 c CO2 CO2  (cytosol)
   Genes: WP_014621373 and WP_011680602 and WP_011681081

21. coa c+2mbdhl c⇌2mbcoa c+dhlam c (BKDC1__cytop)
   2mbdhl c S-(2-Methylbutanoyl)-dihydrolipoamide + coa c Coenzyme A ⇌ 2mbcoa c 2-Methylbutanoyl-CoA + dhlam_c_Dihydrolipoamide C8H17NOS2  (cytosol)
   Genes: WP_011680602

22. pi c+2mbcoa c→coa c+2mb p c (PTAILE__cytop)
   pi c Phosphate + 2mbcoa c 2-Methylbutanoyl-CoA → 2mb p c 2 methylbutanoyl p + coa c Coenzyme A  (cytosol)
   Genes: WP_014621423

23. adp c+2mb p c→atp c+2mba c (ACKILE__cytop)
   adp c ADP C10H12N5O10P2 + 2mb p c 2 methylbutanoyl p → 2mba c 2 methyl butanoic acid + atp c ATP C10H12N5O13P3  (cytosol)
   Genes: WP_041829107

24. h2o c+nad c+2mbald c⇌2.0h c+nadh c+2mba c (2MBALDH__cytop)
   2mbald c 2 methylbutyraldehyde C5H10O + nad c Nicotinamide adenine dinucleotide + h2o c H2O H2O ⇌ 2 h c H+ + nadh c Nicotinamide adenine dinucleotide - reduced + 2mba c 2 methyl butanoic acid  (cytosol)

25. h c+malACP c+palmACP c→ACP c+co2 c+h2o c+ocdcyaACP c (FASC182ACP__cytop)
   h c H+ + malACP c Malonyl-[acyl-carrier protein] + palmACP c Palmitoyl-ACP (n-C16:0ACP) → co2 c CO2 CO2 + ACP c Acyl carrier protein + ocdcyaACP c Octadecynoyl ACP n C182ACP C29H51N2O8PRS + h2o c H2O H2O  (cytosol)
   Genes: (WP_014621118 and WP_014621930 and WP_011227545) or (WP_002946490 and WP_041828975 and WP_011226161 and WP_014621930)

26. coa c+myrsACP c⇌ACP c+tdcoa c (TDACPT__cytop)
   myrsACP c Myristoyl-ACP (n-C14:0ACP) + coa c Coenzyme A ⇌ ACP c Acyl carrier protein + tdcoa c Tetradecanoyl-CoA (n-C14:0CoA)  (cytosol)
   Genes: WP_041828975

27. ACP c+accoa c⇌acACP c+coa c (ACOATA__cytop), EC 2.3.1.180, 2.3.1.179, 2.3.1.86, 2.3.1.85, 2.3.1.41, 2.3.1.38
   accoa c Acetyl-CoA + ACP c Acyl carrier protein ⇌ acACP c Acetyl-ACP + coa c Coenzyme A  (cytosol)
   Genes: (WP_011681314 and WP_011226161) or WP_011681314 or WP_011226161

28. acACP c+h c+malACP c→ACP c+actACP c+co2 c (KAS14__cytop), EC 2.3.1.180, 2.3.1.179, 2.3.1.86, 2.3.1.85, 2.3.1.41
   h c H+ + malACP c Malonyl-[acyl-carrier protein] + acACP c Acetyl-ACP → actACP c Acetoacetyl-ACP + co2 c CO2 CO2 + ACP c Acyl carrier protein  (cytosol)
   Genes: (WP_011681314 and WP_011226161) or WP_011226161

29. ACP c+ala D c+atp c→amp c+ppi c+alaACP c (ACPAL__cytop)
   ACP c Acyl carrier protein + ala D c D-Alanine + atp c ATP C10H12N5O13P3 → amp c AMP C10H12N5O7P + alaACP c D-alanyl-[D-alanyl carrier protein] + ppi c Diphosphate  (cytosol)
   Genes: WP_002949770 and WP_014621973

30. alaACP c+pg MRSA c→ACP c+pg MRSA ala c (TAAL__cytop)
   alaACP c D-alanyl-[D-alanyl carrier protein] + pg MRSA c L-1-phosphatidyl-sn-glycerol (MRSA) → ACP c Acyl carrier protein + pg MRSA ala c 2-O-D-alanyl-1-O-phosphatidylglycerol  (cytosol)
   Genes: WP_162465556

31. ACP c+2mbcoa c⇌coa c+2mbutACP c (2MACPT__cytop)
   2mbcoa c 2-Methylbutanoyl-CoA + ACP c Acyl carrier protein ⇌ 2mbutACP c 2-methylbutyryl-ACP + coa c Coenzyme A  (cytosol)
   Genes: WP_041828975

32. h c+malACP c+2mbutACP c→ACP c+co2 c+4m3ohexACP c (4M3OHAT__cytop)
   h c H+ + 2mbutACP c 2-methylbutyryl-ACP + malACP c Malonyl-[acyl-carrier protein] → co2 c CO2 CO2 + ACP c Acyl carrier protein + 4m3ohexACP c 4-methyl-3-oxo-hexanoyl-ACP  (cytosol)
   Genes: WP_011681314 and WP_011226161

33. h c+nadph c+4m3ohexACP c⇌nadp c+4m3hhexACP c (4M3OXHA__cytop)
   h c H+ + nadph c Nicotinamide adenine dinucleotide phosphate - reduced + 4m3ohexACP c 4-methyl-3-oxo-hexanoyl-ACP ⇌ nadp c Nicotinamide adenine dinucleotide phosphate + 4m3hhexACP c 4-methyl-3-hydroxy-hexanoyl-ACP  (cytosol)
   Genes: WP_014621930

34. 4m3hhexACP c⇌h2o c+4methex2eACP c (4ISOHELS__cytop)
   4m3hhexACP c 4-methyl-3-hydroxy-hexanoyl-ACP ⇌ 4methex2eACP c 4-methyl-trans-hex-2-enoyl-ACP + h2o c H2O H2O  (cytosol)
   Genes: WP_011227545

35. 2dhp c+h c+nadph c⇌nadp c+pant R c (DPR_copy2__cytop), EC 1.1.1.169
   h c H+ + nadph c Nicotinamide adenine dinucleotide phosphate - reduced + 2dhp c 2-Dehydropantoate ⇌ nadp c Nicotinamide adenine dinucleotide phosphate + pant R c (R)-Pantoate  (cytosol)
   Genes: WP_014621967

36. h c+nadph c+14m3ohdACP c⇌nadp c+14m3hdACP c (14M3OHO__cytop)
   h c H+ + nadph c Nicotinamide adenine dinucleotide phosphate - reduced + 14m3ohdACP c 14-methyl-3-oxo-hexa-decanoyl-ACP ⇌ 14m3hdACP c 14-methyl-3-hydroxy-hexa-decanoyl-ACP + nadp c Nicotinamide adenine dinucleotide phosphate  (cytosol)
   Genes: WP_014621930

37. 14m3hdACP c⇌h2o c+14mthdeACP c (14M3HDEC__cytop)
   14m3hdACP c 14-methyl-3-hydroxy-hexa-decanoyl-ACP ⇌ h2o c H2O H2O + 14mthdeACP c 14-methyl-trans-hexa-dec-2-enoyl-ACP  (cytosol)
   Genes: WP_011227545

38. h c+nadph c+123oxtACP c⇌nadp c+12m3htdACP c (12M3TDA__cytop)
   h c H+ + nadph c Nicotinamide adenine dinucleotide phosphate - reduced + 123oxtACP c 12-methyl-3-oxo-tetra-decanoyl-ACP ⇌ nadp c Nicotinamide adenine dinucleotide phosphate + 12m3htdACP c 12-methyl-3-hydroxy-tetra-decanoyl-ACP  (cytosol)
   Genes: WP_014621930

39. 12m3htdACP c⇌h2o c+12methtetdec2 c (12M3HTDH__cytop)
   12m3htdACP c 12-methyl-3-hydroxy-tetra-decanoyl-ACP ⇌ 12methtetdec2 c 12-methyl-trans-tetra-dec-2-enoyl-ACP + h2o c H2O H2O  (cytosol)
   Genes: WP_011227545

40. h c+nadph c+6m3ohACP c⇌nadp c+6m3hhACP c (6M3OHAO__cytop)
   h c H+ + nadph c Nicotinamide adenine dinucleotide phosphate - reduced + 6m3ohACP c 6-methyl-3-oxo-heptanoyl-ACP ⇌ nadp c Nicotinamide adenine dinucleotide phosphate + 6m3hhACP c 6-methyl-3-hydroxy-heptanoyl-ACP  (cytosol)
   Genes: WP_014621930

41. 6m3hhACP c⇌h2o c+6mth2eACP c (6M3HHL__cytop)
   6m3hhACP c 6-methyl-3-hydroxy-heptanoyl-ACP ⇌ 6mth2eACP c 6-methyl-trans-hept-2-enoyl-ACP + h2o c H2O H2O  (cytosol)
   Genes: WP_011227545

42. h c+nadph c+8m3oxACP c⇌nadp c+8m3hnACP c (8M3ONO__cytop)
   h c H+ + nadph c Nicotinamide adenine dinucleotide phosphate - reduced + 8m3oxACP c 8-methyl-3-oxo-nonanoyl-ACP ⇌ 8m3hnACP c 8-methyl-3-hydroxy-nonanoyl-ACP + nadp c Nicotinamide adenine dinucleotide phosphate  (cytosol)
   Genes: WP_014621930

43. 8m3hnACP c⇌h2o c+8mtn2eACP c (8M3HNAHL__cytop)
   8m3hnACP c 8-methyl-3-hydroxy-nonanoyl-ACP ⇌ 8mtn2eACP c 8-methyl-trans-non-2-enoyl-ACP + h2o c H2O H2O  (cytosol)
   Genes: WP_011227545

44. h c+nadph c+4m3opACP c⇌nadp c+4m3hpAPC c (4M3OPAO__cytop)
   h c H+ + nadph c Nicotinamide adenine dinucleotide phosphate - reduced + 4m3opACP c 4-methyl-3-oxo-pentanoyl-ACP ⇌ nadp c Nicotinamide adenine dinucleotide phosphate + 4m3hpAPC c 4-methyl-3-hydroxy-pentanoyl-ACP  (cytosol)
   Genes: WP_014621930

45. 4m3hpAPC c⇌h2o c+4mtpACP c (4M3G3P__cytop)
   4m3hpAPC c 4-methyl-3-hydroxy-pentanoyl-ACP ⇌ 4mtpACP c 4-methyl-trans-pent-2-enoyl-ACP + h2o c H2O H2O  (cytosol)
   Genes: WP_011227545

46. betald c+h2o c+nadp c→glyb c+2.0h c+nadph c (BETALDHy__cytop), EC 1.2.1.8
   nadp c Nicotinamide adenine dinucleotide phosphate + betald c Betaine aldehyde + h2o c H2O H2O → 2 h c H+ + nadph c Nicotinamide adenine dinucleotide phosphate - reduced + glyb c Glycine betaine  (cytosol)
   Genes: WP_014622019

47. h c+malACP c+hedACP c→ACP c+co2 c+3oodACP c (3OXDAM__cytop)
   h c H+ + malACP c Malonyl-[acyl-carrier protein] + hedACP c Hexadecanoyl-acp → co2 c CO2 CO2 + 3oodACP c 3-Oxooctodecanoyl-ACP + ACP c Acyl carrier protein  (cytosol)
   Genes: WP_011681314 and WP_011226161

48. h c+nadph c+3oodACP c⇌nadp c+3hodACP c (3HAOR__cytop)
   h c H+ + nadph c Nicotinamide adenine dinucleotide phosphate - reduced + 3oodACP c 3-Oxooctodecanoyl-ACP ⇌ 3hodACP c 3-Hydroxyoctodecanoyl-ACP + nadp c Nicotinamide adenine dinucleotide phosphate  (cytosol)
   Genes: WP_014621930

49. 3hodACP c⇌h2o c+to2eACP c (TRO2EHL__cytop)
   3hodACP c 3-Hydroxyoctodecanoyl-ACP ⇌ to2eACP c Trans-Octodec-2-enoyl-ACP + h2o c H2O H2O  (cytosol)
   Genes: WP_011227545

50. h c+nadph c+6m3oACP c⇌nadp c+6m3hoACP c (6M3OXO__cytop)
   6m3oACP c 6-methyl-3-oxo-octanoyl-ACP + h c H+ + nadph c Nicotinamide adenine dinucleotide phosphate - reduced ⇌ 6m3hoACP c 6-methyl-3-hydroxy-octanoyl-ACP + nadp c Nicotinamide adenine dinucleotide phosphate  (cytosol)
   Genes: WP_014621930

51. 6m3hoACP c⇌h2o c+6mto2eACP c (6M3HOAHL__cytop)
   6m3hoACP c 6-methyl-3-hydroxy-octanoyl-ACP ⇌ 6mto2eACP c 6-methyl-trans-oct-2-enoyl-ACP + h2o c H2O H2O  (cytosol)
   Genes: WP_011227545

52. h2o c+nadp c+epquetrna c→h c+nadph c+quetrna c (EPOXQR__cytop)
   nadp c Nicotinamide adenine dinucleotide phosphate + epquetrna c Epoxyqueuosine34 in tRNA + h2o c H2O H2O → h c H+ + nadph c Nicotinamide adenine dinucleotide phosphate - reduced + quetrna c Quenosine34 tRNA  (cytosol)
   Genes: WP_014621312

53. h c+hdeacp c+malacp c→co2 c+3oxocdacp c+acp c (MCMAT8__cytop)
   h c H+ + hdeacp c Hexadecanoyl acyl carrier protein + malacp_c_Malonyl acyl carrier protein → co2 c CO2 CO2 + 3oxocdacp c 3 Oxooctadecanoyl acp + acp c Acyl carrier Protein  (cytosol)
   Genes: WP_011226161

54. h c+nadph c+3oxocdacp c→nadp c+3hocdacp c (HODR8__cytop)
   h c H+ + nadph c Nicotinamide adenine dinucleotide phosphate - reduced + 3oxocdacp c 3 Oxooctadecanoyl acp → nadp c Nicotinamide adenine dinucleotide phosphate + 3hocdacp c 3R 3 Hydroxyoctadecanoyl acyl carrier protein  (cytosol)
   Genes: WP_014621930

55. 3hocdacp c→h2o c+2tocdacp c (HODHL8__cytop)
   3hocdacp c 3R 3 Hydroxyoctadecanoyl acyl carrier protein → 2tocdacp c Trans Octadec 2 enoyl acyl carrier protein + h2o c H2O H2O  (cytosol)
   Genes: WP_011227545

56. 2tocdacp c⇌2cocdacp c (FABM2__cytop)
   2tocdacp c Trans Octadec 2 enoyl acyl carrier protein ⇌ 2cocdacp c Cis Octadec 2 enoyl acyl carrier protein  (cytosol)

57. amet c+2cocdacp c→ahcys c+h c+cpocdacp c (CFAS180__cytop)
   amet c S-Adenosyl-L-methionine + 2cocdacp c Cis Octadec 2 enoyl acyl carrier protein → ahcys c S-Adenosyl-L-homocysteine + h c H+ + cpocdacp c Cyclopropanoyl octadecanoyl acyl carrier protein  (cytosol)
   Genes: WP_011681130

58. ahcys c+h2o c→ade c+rhcys c (AHCYSNS__cytop), EC 3.2.2.9
   ahcys c S-Adenosyl-L-homocysteine + h2o c H2O H2O → ade c Adenine + rhcys c S-Ribosyl-L-homocysteine  (cytosol)
   Genes: WP_014621699

59. dad 2 c+pi c⇌2dr1p c+ade c (PUNP2__cytop), EC 2.4.2.1
   pi c Phosphate + dad 2 c Deoxyadenosine ⇌ ade c Adenine + 2dr1p c 2-Deoxy-D-ribose 1-phosphate  (cytosol)
   Genes: WP_002887058 or WP_002953535

60. duri c+pi c⇌2dr1p c+ura c (DURIPP__cytop), EC 2.4.2.1, 2.4.2.2, 2.4.2.3, 2.4.2.4
   pi c Phosphate + duri c Deoxyuridine ⇌ ura c Uracil + 2dr1p c 2-Deoxy-D-ribose 1-phosphate  (cytosol)
   Genes: WP_002887058

61. 2dr1p c⇌2dr5p c (PPM2__cytop), EC 5.4.2.7
   2dr1p c 2-Deoxy-D-ribose 1-phosphate ⇌ 2dr5p c 2-Deoxy-D-ribose 5-phosphate  (cytosol)
   Genes: WP_041828985

62. dgsn c+pi c⇌2dr1p c+gua c (PUNP4__cytop), EC 2.4.2.1, 2.4.2.4
   pi c Phosphate + dgsn c Deoxyguanosine ⇌ gua c Guanine + 2dr1p c 2-Deoxy-D-ribose 1-phosphate  (cytosol)
   Genes: WP_002887058 or WP_002953535

63. din c+pi c⇌2dr1p c+hxan c (PUNP6__cytop), EC 2.4.2.1, 2.4.2.4
   pi c Phosphate + din c Deoxyinosine ⇌ 2dr1p c 2-Deoxy-D-ribose 1-phosphate + hxan c Hypoxanthine  (cytosol)
   Genes: WP_002887058

64. ins c+pi c⇌hxan c+r1p c (PUNP5__cytop), EC 2.4.2.1, 2.4.2.15
   pi c Phosphate + ins c Inosine ⇌ r1p c Alpha-D-Ribose 1-phosphate + hxan c Hypoxanthine  (cytosol)
   Genes: WP_002887058 or WP_002953535

65. hxan c+prpp c→imp c+ppi c (HXPRT__cytop), EC 2.4.2.8
   prpp c 5-Phospho-alpha-D-ribose 1-diphosphate + hxan c Hypoxanthine → imp c IMP C10H11N4O8P + ppi c Diphosphate  (cytosol)
   Genes: WP_011681301

66. h2o c+imp c+nad c→h c+nadh c+xmp c (IMPD__cytop), EC 1.1.1.205
   imp c IMP C10H11N4O8P + nad c Nicotinamide adenine dinucleotide + h2o c H2O H2O → h c H+ + nadh c Nicotinamide adenine dinucleotide - reduced + xmp c Xanthosine 5'-phosphate  (cytosol)
   Genes: WP_014621683

67. h c+malACP c+4mpACP c→ACP c+co2 c+6m3ohACP c (4METPAC__cytop)
   h c H+ + malACP c Malonyl-[acyl-carrier protein] + 4mpACP c 4-methyl-pentanoyl-ACP → co2 c CO2 CO2 + ACP c Acyl carrier protein + 6m3ohACP c 6-methyl-3-oxo-heptanoyl-ACP  (cytosol)
   Genes: WP_011681314 and WP_011226161

68. ACP c+ibcoa c⇌coa c+isobutACP c (2MPCAC__cytop)
   ibcoa c Isobutyryl-CoA + ACP c Acyl carrier protein ⇌ coa c Coenzyme A + isobutACP c Isobutyryl-ACP  (cytosol)
   Genes: WP_041828975

69. accoa c+pi c⇌actp c+coa c (PTAr__cytop), EC 2.3.1.8
   pi c Phosphate + accoa c Acetyl-CoA ⇌ actp c Acetyl phosphate + coa c Coenzyme A  (cytosol)
   Genes: WP_014621423

70. actp c+h2o c→ac c+h c+pi c (ACYP_2__cytop), EC 3.6.1.7
   actp c Acetyl phosphate + h2o c H2O H2O → pi c Phosphate + ac c Acetate + h c H+  (cytosol)
   Genes: WP_014621911

71. ac c+atp c⇌actp c+adp c (ACKr__cytop), EC 2.7.2.1, 2.7.2.15
   ac c Acetate + atp c ATP C10H12N5O13P3 ⇌ adp c ADP C10H12N5O10P2 + actp c Acetyl phosphate  (cytosol)
   Genes: WP_041829107

72. acser c+trdrd c+tsul c⇌ac c+cys L c+so3 c+trdox c (ACSERHS__cytop)
   acser c O-Acetyl-L-serine + tsul c Thiosulfate + trdrd c Reduced thioredoxin ⇌ ac c Acetate + trdox c Oxidized thioredoxin + cys L c L-Cysteine + so3 c Sulfite  (cytosol)
   Genes: WP_014608766 or WP_109183533

73. ac c+atp c+h c→ppi c+acadl c (ACOAM__cytop)
   ac c Acetate + h c H+ + atp c ATP C10H12N5O13P3 → ppi c Diphosphate + acadl_c_Acetyl adenylate  (cytosol)
   Genes: WP_002949770

74. coa c+acadl c⇌accoa c+amp c (AACLAM__cytop)
   acadl_c_Acetyl adenylate + coa c Coenzyme A ⇌ amp c AMP C10H12N5O7P + accoa c Acetyl-CoA  (cytosol)
   Genes: WP_002949770

75. accoa c+gam1p c→acgam1p c+coa c+h c (G1PACT__cytop), EC 2.3.1.4, 2.3.1.157
   accoa c Acetyl-CoA + gam1p c D-Glucosamine 1-phosphate → h c H+ + acgam1p c N-Acetyl-D-glucosamine 1-phosphate + coa c Coenzyme A  (cytosol)
   Genes: WP_011681335

76. acgam1p c+h c+utp c⇌ppi c+udpacgal c (UDPACGLP__cytop), EC 2.7.7.23
   utp c UTP C9H11N2O15P3 + h c H+ + acgam1p c N-Acetyl-D-glucosamine 1-phosphate ⇌ ppi c Diphosphate + udpacgal c UDP-N-acetyl-D-galactosamine  (cytosol)
   Genes: WP_011681335

77. atp c+h c+nicrnt c⇌dnad c+ppi c (NNATr__cytop), EC 2.7.7.18, 2.7.7.1
   h c H+ + nicrnt c Nicotinate D-ribonucleotide + atp c ATP C10H12N5O13P3 ⇌ dnad c Deamino-NAD+ + ppi c Diphosphate  (cytosol)
   Genes: WP_014608622

78. atp c+dnad c+nh4 c→amp c+h c+nad c+ppi c (NADS1__cytop), EC 6.3.5.1, 6.3.1.5
   dnad c Deamino-NAD+ + atp c ATP C10H12N5O13P3 + nh4 c Ammonium → amp c AMP C10H12N5O7P + h c H+ + nad c Nicotinamide adenine dinucleotide + ppi c Diphosphate  (cytosol)
   Genes: WP_002946881

79. gthox c+h c+nadph c→2.0gthrd c+nadp c (GTHOr__cytop), EC 1.8.1.7
   h c H+ + nadph c Nicotinamide adenine dinucleotide phosphate - reduced + gthox c Oxidized glutathione → nadp c Nicotinamide adenine dinucleotide phosphate + 2 gthrd c Reduced glutathione  (cytosol)
   Genes: WP_014621055 or WP_011680907

80. gthrd c+no c→h c+gsno c (GSHN__cytop)
   no c Nitric oxide + gthrd c Reduced glutathione → h c H+ + gsno c S-nitrosoglutathione  (cytosol)

81. 2.0h c+malACP c+nadph c+palmACP c→3hoctaACP c+ACP c+co2 c+nadp c (KAS_HP2__cytop)
   2 h c H+ + nadph c Nicotinamide adenine dinucleotide phosphate - reduced + malACP c Malonyl-[acyl-carrier protein] + palmACP c Palmitoyl-ACP (n-C16:0ACP) → 3hoctaACP c (R)-3-Hydroxyoctadecanoyl-[acyl-carrier protein] + co2 c CO2 CO2 + ACP c Acyl carrier protein + nadp c Nicotinamide adenine dinucleotide phosphate  (cytosol)
   Genes: (WP_014621118 and WP_014621930 and WP_011227545) or (WP_002946490 and WP_041828975 and WP_011226161 and WP_014621930)

82. ACP c+malcoa c⇌coa c+malACP c (MCOATA__cytop), EC 2.3.1.86, 2.3.1.85, 2.3.1.39
   ACP c Acyl carrier protein + malcoa c Malonyl CoA C24H33N7O19P3S ⇌ malACP c Malonyl-[acyl-carrier protein] + coa c Coenzyme A  (cytosol)
   Genes: WP_041828975

83. coa c+adhlam c⇌accoa c+dhlam c (PDHbr__cytop), EC 2.3.1.12, 2.3.1.168
   adhlam c S-Acetyldihydrolipoamide + coa c Coenzyme A ⇌ accoa c Acetyl-CoA + dhlam_c_Dihydrolipoamide C8H17NOS2  (cytosol)
   Genes: WP_011680602

84. accoa c+gly c⇌2aobut c+coa c (GLYAT__cytop), EC 2.3.1.37, 2.3.1.29
   accoa c Acetyl-CoA + gly c Glycine ⇌ 2aobut c L-2-Amino-3-oxobutanoate + coa c Coenzyme A  (cytosol)
   Genes: WP_011226702

85. dhlam c+ibcoa c⇌coa c+2mpdhl c (AT_MBD2__cytop)
   dhlam_c_Dihydrolipoamide C8H17NOS2 + ibcoa c Isobutyryl-CoA ⇌ 2mpdhl c S-(2-Methylpropanoyl)-dihydrolipoamide + coa c Coenzyme A  (cytosol)
   Genes: WP_011680602

86. coa c+msa c+nad c→accoa c+co2 c+nadh c (MMSAD3__cytop), EC 1.2.1.27, 1.2.1.18
   nad c Nicotinamide adenine dinucleotide + msa c Malonate semialdehyde + coa c Coenzyme A → accoa c Acetyl-CoA + nadh c Nicotinamide adenine dinucleotide - reduced + co2 c CO2 CO2  (cytosol)

87. accoa c+20.0h c+7.0malcoa c+14.0nadph c→7.0co2 c+8.0coa c+6.0h2o c+hdca c+14.0nadp c (KAS8__cytop), EC 2.3.1.85, 2.3.1.41
   accoa c Acetyl-CoA + 20 h c H+ + 14 nadph c Nicotinamide adenine dinucleotide phosphate - reduced + 7 malcoa c Malonyl CoA C24H33N7O19P3S → 7 co2 c CO2 CO2 + 14 nadp c Nicotinamide adenine dinucleotide phosphate + hdca c Hexadecanoate (n-C16:0) + 6 h2o c H2O H2O + 8 coa c Coenzyme A  (cytosol)
   Genes: WP_011681314 and WP_011226161

88. coa c+nad c+pyr c→accoa c+co2 c+nadh c (PDH__cytop), EC 1.2.4.1, 1.2.1.51, 1.8.1.4, 2.3.1.12
   nad c Nicotinamide adenine dinucleotide + pyr c Pyruvate + coa c Coenzyme A → accoa c Acetyl-CoA + nadh c Nicotinamide adenine dinucleotide - reduced + co2 c CO2 CO2  (cytosol)
   Genes: WP_011681339 and WP_014621055 and WP_011680907 and WP_014621373 and WP_011680602 and WP_011681081

89. accoa c+h c+malacp c→co2 c+coa c+aaacp c (kaasIII__cytop)
   accoa c Acetyl-CoA + h c H+ + malacp_c_Malonyl acyl carrier protein → aaacp c Acetoacetyl acyl carrier protein + co2 c CO2 CO2 + coa c Coenzyme A  (cytosol)

90. h c+nadph c+aaacp c→nadp c+3hbacp c (HBUR1__cytop)
   h c H+ + nadph c Nicotinamide adenine dinucleotide phosphate - reduced + aaacp c Acetoacetyl acyl carrier protein → nadp c Nicotinamide adenine dinucleotide phosphate + 3hbacp c 3R 3 Hydroxybutanoyl acyl carrier protein  (cytosol)
   Genes: WP_014621930

91. 3hbacp c→h2o c+2beacp c (HBUHL1__cytop)
   3hbacp c 3R 3 Hydroxybutanoyl acyl carrier protein → 2beacp c But 2 enoyl acyl carrier protein + h2o c H2O H2O  (cytosol)
   Genes: WP_011227545

92. 2.0h c+nadph c+1p3h5c c⇌nadp c+4hpro LT c (HPROb__cytop), EC 1.5.1.2, 1.5.1.12
   2 h c H+ + nadph c Nicotinamide adenine dinucleotide phosphate - reduced + 1p3h5c c L 1 Pyrroline 3 hydroxy 5 carboxylate C5H6NO3 ⇌ 4hpro LT c Trans 4 Hydroxy L proline C5H9NO3 + nadp c Nicotinamide adenine dinucleotide phosphate  (cytosol)
   Genes: WP_011681731

93. 3hddecACP c+nadp c⇌h c+nadph c+3oxddACP c (3OAR120_2__cytop)
   nadp c Nicotinamide adenine dinucleotide phosphate + 3hddecACP c (R)-3-Hydroxydodecanoyl-[acyl-carrier protein] ⇌ h c H+ + nadph c Nicotinamide adenine dinucleotide phosphate - reduced + 3oxddACP c 3-oxododecanoyl-acp  (cytosol)
   Genes: WP_014621930

94. 2.0h c+malACP c+nadph c+arachACP c→ACP c+co2 c+h2o c+nadp c+beheneACP c (FASC221ACP__cytop)
   arachACP c Eicosanoyl-ACP (n-C20:0) + 2 h c H+ + nadph c Nicotinamide adenine dinucleotide phosphate - reduced + malACP c Malonyl-[acyl-carrier protein] → co2 c CO2 CO2 + ACP c Acyl carrier protein + nadp c Nicotinamide adenine dinucleotide phosphate + beheneACP c Dosa-11-enoyl-ACP (n-C20:1) + h2o c H2O H2O  (cytosol)
   Genes: (WP_014621118 and WP_014621930 and WP_011227545) or (WP_002946490 and WP_041828975 and WP_011226161 and WP_014621930)

95. h c+nadph c+14m3opACP c⇌nadp c+14m3hpACP c (14M3OP__cytop)
   h c H+ + nadph c Nicotinamide adenine dinucleotide phosphate - reduced + 14m3opACP c 14-methyl-3-oxo-pentadecanoyl-ACP ⇌ nadp c Nicotinamide adenine dinucleotide phosphate + 14m3hpACP c 14-methyl-3-hydroxy-pentadecanoyl-ACP  (cytosol)
   Genes: WP_014621930

96. 14m3hpACP c⇌h2o c+14mtp2eACP c (14M3HPAHL__cytop)
   14m3hpACP c 14-methyl-3-hydroxy-pentadecanoyl-ACP ⇌ 14mtp2eACP c 14-methyl-trans-pentadec-2-enoyl-ACP + h2o c H2O H2O  (cytosol)
   Genes: WP_011227545

97. 3omrsACP c+h c+nadph c⇌3hmrsACP c+nadp c (3OAR140__cytop), EC 1.1.1.100, 2.3.1.86, 2.3.1.85
   h c H+ + nadph c Nicotinamide adenine dinucleotide phosphate - reduced + 3omrsACP c 3-Oxotetradecanoyl-[acyl-carrier protein] ⇌ nadp c Nicotinamide adenine dinucleotide phosphate + 3hmrsACP c (R)-3-Hydroxytetradecanoyl-[acyl-carrier protein]  (cytosol)
   Genes: WP_014621930

98. 3hmrsACP c→h2o c+tmrs2eACP c (3HAD140__cytop), EC 2.3.1.86, 2.3.1.85, 4.2.1.59, 4.2.1.61
   3hmrsACP c (R)-3-Hydroxytetradecanoyl-[acyl-carrier protein] → h2o c H2O H2O + tmrs2eACP c Trans-Tetradec-2-enoyl-[acyl-carrier protein]  (cytosol)
   Genes: WP_011227545

99. h2o c+nadp c+sucsal c→2.0h c+nadph c+succ c (SSALy__cytop), EC 1.2.1.79, 1.2.1.16
   sucsal c Succinic semialdehyde + nadp c Nicotinamide adenine dinucleotide phosphate + h2o c H2O H2O → 2 h c H+ + nadph c Nicotinamide adenine dinucleotide phosphate - reduced + succ c Succinate  (cytosol)
   Genes: WP_014622019

100. galt1p c+nad c⇌h c+nadh c+tag6p D c (GLTPD__cytop), EC 1.1.1.251
   galt1p c Galactitol 1-phosphate + nad c Nicotinamide adenine dinucleotide ⇌ h c H+ + nadh c Nicotinamide adenine dinucleotide - reduced + tag6p D c D-Tagatose 6-phosphate  (cytosol)
   Genes: WP_011681500

101. akg c+h c+al26da c⇌glu L c+acamoxm c (ADPTA__cytop)
   akg c 2-Oxoglutarate + h c H+ + al26da c N6 Acetyl LL 2 6 diaminoheptanedioate ⇌ glu L c L-Glutamate + acamoxm c N Acetyl L 2 amino 6 oxopimelate C9H11NO6  (cytosol)

102. accoa c+h2o c+thdp c⇌coa c+acamoxm c (APATi__cytop), EC 2.3.1.89
   accoa c Acetyl-CoA + thdp c 2,3,4,5-Tetrahydrodipicolinate + h2o c H2O H2O ⇌ coa c Coenzyme A + acamoxm c N Acetyl L 2 amino 6 oxopimelate C9H11NO6  (cytosol)
   Genes: WP_153300733

103. sbzcoa c⇌coa c+dhna c (NPHS_copy2__cytop), EC 4.1.3.36
   sbzcoa c O-Succinylbenzoyl-CoA ⇌ dhna c 1,4-Dihydroxy-2-naphthoate + coa c Coenzyme A  (cytosol)
   Genes: WP_014621658

104. 4mop c+coa c+nad c→co2 c+nadh c+ivcoa c (OIVD1r__cytop), EC 1.2.1.25
   nad c Nicotinamide adenine dinucleotide + 4mop c 4-Methyl-2-oxopentanoate + coa c Coenzyme A → nadh c Nicotinamide adenine dinucleotide - reduced + co2 c CO2 CO2 + ivcoa c Isovaleryl-CoA  (cytosol)
   Genes: WP_014621373 and WP_011680602 and WP_011681081

105. pi c+ivcoa c→coa c+iv p c (PTALEU__cytop)
   pi c Phosphate + ivcoa c Isovaleryl-CoA → iv p c Isovaleryl phosphate + coa c Coenzyme A  (cytosol)
   Genes: WP_014621423

106. ala L c+h c+pmcoa c⇌8aonn c+co2 c+coa c (AOXSr__cytop), EC 2.3.1.47
   pmcoa c Pimeloyl-CoA + h c H+ + ala L c L-Alanine ⇌ 8aonn c 8-Amino-7-oxononanoate + co2 c CO2 CO2 + coa c Coenzyme A  (cytosol)
   Genes: WP_011226702

107. 8aonn c+amet c⇌amob c+dann c (AMAOTr__cytop), EC 2.6.1.62
   8aonn c 8-Amino-7-oxononanoate + amet c S-Adenosyl-L-methionine ⇌ dann c 7,8-Diaminononanoate + amob c S-Adenosyl-4-methylthio-2-oxobutanoate  (cytosol)
   Genes: WP_014621363

108. apoACP c+coa c→h c+pap c+acp c (ACPS2__cytop)
   apoACP c Apoprotein [acyl carrier protein] + coa c Coenzyme A → h c H+ + pap c Adenosine 3',5'-bisphosphate + acp c Acyl carrier Protein  (cytosol)
   Genes: WP_002946027 and WP_041829085

109. 4.0fe2 c+4.0h c+o2 c→4.0fe3 c+2.0h2o c (FEROc__cytop), EC 1.16.3.1
   4 h c H+ + 4 fe2 c Fe2+ mitochondria + o2 c O2 O2 → 4 fe3 c Iron (Fe3+) + 2 h2o c H2O H2O  (cytosol)
   Genes: WP_014622056

110. 2.0h c+malACP c+myrsACP c+nadph c→3hpalmACP c+ACP c+co2 c+nadp c (KAS_HP__cytop)
   2 h c H+ + nadph c Nicotinamide adenine dinucleotide phosphate - reduced + malACP c Malonyl-[acyl-carrier protein] + myrsACP c Myristoyl-ACP (n-C14:0ACP) → co2 c CO2 CO2 + 3hpalmACP c R-3-hydroxypalmitoyl-[acyl-carrier protein] + ACP c Acyl carrier protein + nadp c Nicotinamide adenine dinucleotide phosphate  (cytosol)
   Genes: (WP_014621118 and WP_014621930 and WP_011227545) or (WP_002946490 and WP_041828975 and WP_011226161 and WP_014621930)

111. acg5sa c+nadp c+pi c⇌acg5p c+h c+nadph c (AGPR__cytop), EC 1.2.1.38
   pi c Phosphate + nadp c Nicotinamide adenine dinucleotide phosphate + acg5sa c N-Acetyl-L-glutamate 5-semialdehyde ⇌ acg5p c N-Acetyl-L-glutamyl 5-phosphate + h c H+ + nadph c Nicotinamide adenine dinucleotide phosphate - reduced  (cytosol)
   Genes: WP_011226081

112. 2mahmp c+4mpetz c+h c→ppi c+thmmp c (TMPPP__cytop), EC 2.5.1.3
   h c H+ + 2mahmp c 2-Methyl-4-amino-5-hydroxymethylpyrimidine diphosphate + 4mpetz c 4-Methyl-5-(2-phosphoethyl)-thiazole → thmmp c Thiamin monophosphate + ppi c Diphosphate  (cytosol)

113. h2o c+ppi c→h c+2.0pi c (PPA__cytop), EC 3.6.1.1
   ppi c Diphosphate + h2o c H2O H2O → 2 pi c Phosphate + h c H+  (cytosol)
   Genes: WP_002947634

114. h c+malACP c→acACP c+co2 c (MACPD__cytop), EC 4.1.1.87
   h c H+ + malACP c Malonyl-[acyl-carrier protein] → co2 c CO2 CO2 + acACP c Acetyl-ACP  (cytosol)
   Genes: WP_011226161

115. 2.0h c+2.0o2s c⇌h2o2 c+o2 c (SPODM__cytop), EC 1.15.1.1
   2 h c H+ + 2 o2s c Superoxide anion → h2o2 c Hydrogen peroxide + o2 c O2 O2  (cytosol)
   Genes: WP_014621274 Closed in the default model.

116. h c+h2o2 c+nadh c→2.0h2o c+nad c (NADHPO__cytop), EC 1.11.1.1
   h2o2 c Hydrogen peroxide + h c H+ + nadh c Nicotinamide adenine dinucleotide - reduced → nad c Nicotinamide adenine dinucleotide + 2 h2o c H2O H2O  (cytosol)
   Genes: WP_014621021

117. g3p c+nad c+pi c→13dpg c+nadh c (GAPD_1__cytop)
   pi c Phosphate + g3p c Glyceraldehyde 3-phosphate + nad c Nicotinamide adenine dinucleotide → 13dpg c 3-Phospho-D-glyceroyl phosphate + nadh c Nicotinamide adenine dinucleotide - reduced  (cytosol)
   Genes: WP_002950398

118. 3pg c+atp c⇌13dpg c+adp c (PGK__cytop), EC 2.7.2.3
   3pg c 3-Phospho-D-glycerate + atp c ATP C10H12N5O13P3 ⇌ 13dpg c 3-Phospho-D-glyceroyl phosphate + adp c ADP C10H12N5O10P2  (cytosol)
   Genes: WP_041829166

119. 13dpg c+nadph c→g3p c+nadp c+pi c (GAPDy__cytop)
   13dpg c 3-Phospho-D-glyceroyl phosphate + nadph c Nicotinamide adenine dinucleotide phosphate - reduced → pi c Phosphate + nadp c Nicotinamide adenine dinucleotide phosphate + g3p c Glyceraldehyde 3-phosphate  (cytosol)
   Genes: WP_002950398

120. r5p c+xu5p D c⇌g3p c+s7p c (TKT1__cytop), EC 2.2.1.1
   r5p c Alpha-D-Ribose 5-phosphate + xu5p D c D-Xylulose 5-phosphate ⇌ g3p c Glyceraldehyde 3-phosphate + s7p c Sedoheptulose 7-phosphate  (cytosol)
   Genes: WP_014608000

121. g3p c+h c+pyr c→co2 c+dxyl5p c (DXPS__cytop), EC 2.2.1.7
   h c H+ + g3p c Glyceraldehyde 3-phosphate + pyr c Pyruvate → co2 c CO2 CO2 + dxyl5p c 1-deoxy-D-xylulose 5-phosphate  (cytosol)

122. atp c+cys L c+dxyl5p c+tyr L c→4mpetz c+ala L c+amp c+co2 c+h2o c+ppi c+4hba c (THZPSN_1__cytop)
   tyr L c L-Tyrosine + dxyl5p c 1-deoxy-D-xylulose 5-phosphate + atp c ATP C10H12N5O13P3 + cys L c L-Cysteine → amp c AMP C10H12N5O7P + co2 c CO2 CO2 + ppi c Diphosphate + 4hba c 4-Hydroxy-benzyl alcohol + 4mpetz c 4-Methyl-5-(2-phosphoethyl)-thiazole + ala L c L-Alanine + h2o c H2O H2O  (cytosol)
   Genes: WP_014607907 or WP_002952978 or WP_002885174

123. h2o c+ala leu c⇌ala L c+leu L c (AMPEP6__cytop)
   ala leu c Ala-Leu + h2o c H2O H2O ⇌ leu L c L-Leucine + ala L c L-Alanine  (cytosol)
   Genes: WP_011680588

124. ala L c+atp c+trnaala c→alatrna c+amp c+ppi c (ALATRS__cytop), EC 6.1.1.7
   trnaala c TRNA(Ala) + ala L c L-Alanine + atp c ATP C10H12N5O13P3 → amp c AMP C10H12N5O7P + alatrna c L-Alanyl-tRNA(Ala) + ppi c Diphosphate  (cytosol)
   Genes: WP_011680934

125. 0.086alatrna c+0.041argtrna c+0.059asntrna c+0.031asptrna c+0.306atp c+0.034cystrna c+0.064glntrna c+0.036glutrna c+0.092glytrna c+2.0gtp c+2.306h2o c+0.015histrna c+0.061iletrna c+0.087leutrna c+0.072lystrna c+0.025mettrna c+0.038phetrna c+0.035protrna c+0.051sertrna c+0.056thrtrna c+0.017trptrna c+0.027tyrtrna c+0.072valtrna c⇌0.306adp c+2.0gdp c+2.306h c+2.306pi c+0.086trnaala c+0.041trnaarg c+0.059trnaasn c+0.031trnaasp c+0.034trnacys c+0.064trnagln c+0.036trnaglu c+0.092trnagly c+0.015trnahis c+0.061trnaile c+0.087trnaleu c+0.072trnalys c+0.025trnamet c+0.038trnaphe c+0.035trnapro c+0.051trnaser c+0.056trnathr c+0.017trnatrp c+0.027trnatyr c+0.072trnaval c+0.001PROT LLA c (PROTS_LLA__cytop)
   0.034 cystrna c L-Cysteinyl-tRNA(Cys) + 0.072 valtrna c L-Valyl-tRNA(Val) + 0.031 asptrna c L-Aspartyl-tRNA(Asp) + 0.041 argtrna c L-Arginyl-tRNA(Arg) + 0.038 phetrna c L-Phenylalanyl-tRNA(Phe) + 0.092 glytrna c Glycyl-tRNA(Gly) + 0.064 glntrna c L-Glutaminyl-tRNA(Gln) + 2.306 h2o c H2O H2O + 0.036 glutrna c L-Glutamyl-tRNA(Glu) + 0.059 asntrna c L-Asparaginyl-tRNA(Asn) + 0.035 protrna c L-Prolyl-tRNA(Pro) + 0.086 alatrna c L-Alanyl-tRNA(Ala) + 0.087 leutrna c L-Leucyl-tRNA(Leu) + 0.061 iletrna c L-Isoleucyl-tRNA(Ile) + 0.051 sertrna c L-Seryl-tRNA(Ser) + 0.027 tyrtrna c L-Tyrosyl-tRNA(Tyr) + 0.056 thrtrna c L-Threonyl-tRNA(Thr) + 0.072 lystrna c L-Lysine-tRNA (Lys) + 0.025 mettrna c L-Methionyl-tRNA (Met) + 0.017 trptrna c L-Tryptophanyl-tRNA(Trp) + 0.306 atp c ATP C10H12N5O13P3 + 2 gtp c GTP C10H12N5O14P3 + 0.015 histrna c L-Histidyl-tRNA(His) → 0.041 trnaarg c TRNA(Arg) + 0.306 adp c ADP C10H12N5O10P2 + 0.059 trnaasn c TRNA Asn C10H17O10PR2 + 0.038 trnaphe c TRNA(Phe) + 0.015 trnahis c TRNA(His) + 0.061 trnaile c TRNA(Ile) + 0.092 trnagly c TRNA(Gly) + 0.034 trnacys c TRNA(Cys) + 0.001 PROT LLA c Protein for biomass Lactis specific v1 + 0.025 trnamet c TRNA(Met) + 2.306 pi c Phosphate + 0.036 trnaglu c TRNA (Glu) + 0.027 trnatyr c TRNA(Tyr) + 2.306 h c H+ + 0.072 trnaval c TRNA(Val) + 0.072 trnalys c TRNA(Lys) + 0.086 trnaala c TRNA(Ala) + 0.031 trnaasp c TRNA(Asp) + 0.087 trnaleu c TRNA(Leu) + 0.056 trnathr c TRNA(Thr) + 0.017 trnatrp c TRNA(Trp) + 0.035 trnapro c TRNA(Pro) + 2 gdp c GDP C10H12N5O11P2 + 0.051 trnaser c TRNA(Ser) + 0.064 trnagln c TRNA(Gln)  (cytosol) Closed in the default model.